A KEGG organism pathway
Organism: Neisseria meningitidis M04-240196 (serogroup B) (Prokaryotes > Bacteria > Betaproteobacteria > Neisseria)
Genes are placed on KEGG's reference pathway by orthology. The organism may not use every step.

## Reaction sequence 1
1. beta-D-Glucose 6-phosphate => D-Glucono-1,5-lactone 6-phosphate. beta-D-Glucose 6-phosphate + NADP+ <=> D-Glucono-1,5-lactone 6-phosphate + NADPH + H+ (R02736, EC 1.1.1.363, 1.1.1.49). Catalysed by glucose-6-phosphate 1-dehydrogenase: zwf (NMBM04240196_0814). Alternatively: beta-D-Glucose 6-phosphate + NAD+ <=> D-Glucono-1,5-lactone 6-phosphate + NADH + H+ (R10907, EC 1.1.1.363). Catalysed by glucose-6-phosphate 1-dehydrogenase: zwf.
2. D-Glucono-1,5-lactone 6-phosphate => 6-Phospho-D-gluconate. D-Glucono-1,5-lactone 6-phosphate + H2O <=> 6-Phospho-D-gluconate (R02035, EC 3.1.1.31). Catalysed by 6-phosphogluconolactonase: pgl (NMBM04240196_0815).
3. 6-Phospho-D-gluconate => D-Ribulose 5-phosphate. 6-Phospho-D-gluconate + NADP+ <=> D-Ribulose 5-phosphate + CO2 + NADPH + H+ (R01528, EC 1.1.1.44). Catalysed by 6-phosphogluconate dehydrogenase: gnd (NMBM04240196_0016). Alternatively: 6-Phospho-D-gluconate + NAD+ <=> D-Ribulose 5-phosphate + CO2 + NADH + H+ (R10221, EC 1.1.1.343). Catalysed by 6-phosphogluconate dehydrogenase: gnd.
4. D-Ribulose 5-phosphate <=> D-Xylulose 5-phosphate (R01529, EC 5.1.3.1). Catalysed by ribulose-phosphate 3-epimerase: rpe (NMBM04240196_0959).
5. From the product of step 3: D-Ribulose 5-phosphate <=> D-Ribose 5-phosphate. D-Ribose 5-phosphate <=> D-Ribulose 5-phosphate (R01056, EC 5.3.1.6). Catalysed by ribose 5-phosphate isomerase A: rpiA (NMBM04240196_0709).
6. D-Ribose 5-phosphate + D-Xylulose 5-phosphate <=> Sedoheptulose 7-phosphate + D-Glyceraldehyde 3-phosphate. Sedoheptulose 7-phosphate + D-Glyceraldehyde 3-phosphate <=> D-Ribose 5-phosphate + D-Xylulose 5-phosphate (R01641, EC 2.2.1.1). Catalysed by transketolase: tkt (NMBM04240196_0759).
7. Sedoheptulose 7-phosphate + D-Glyceraldehyde 3-phosphate <=> D-Erythrose 4-phosphate + D-Fructose 6-phosphate (R08575, EC 2.2.1.2). Catalysed by transaldolase: tal (NMBM04240196_0358).
8. D-Erythrose 4-phosphate + D-Xylulose 5-phosphate <=> D-Fructose 6-phosphate + D-Glyceraldehyde 3-phosphate. D-Fructose 6-phosphate + D-Glyceraldehyde 3-phosphate <=> D-Erythrose 4-phosphate + D-Xylulose 5-phosphate (R01067, EC 2.2.1.1). Catalysed by transketolase: tkt.
9. D-Fructose 6-phosphate <=> alpha-D-Glucose 6-phosphate. alpha-D-Glucose 6-phosphate <=> D-Fructose 6-phosphate (R13199, EC 5.3.1.9). Catalysed by glucose-6-phosphate isomerase: NMBM04240196_0342, pgi (NMBM04240196_0818).
10. alpha-D-Glucose 6-phosphate <=> beta-D-Glucose 6-phosphate (R02739, EC 5.3.1.9). Catalysed by glucose-6-phosphate isomerase: NMBM04240196_0342, pgi.

## Reaction sequence 2
1. beta-D-Glucose 6-phosphate => D-Glucono-1,5-lactone 6-phosphate. Reaction R02736 (zwf), as in step 1 of reaction sequence 1.
2. D-Glucono-1,5-lactone 6-phosphate => 6-Phospho-D-gluconate. Reaction R02035 (pgl), as in step 2 of reaction sequence 1.
3. 6-Phospho-D-gluconate => 2-Dehydro-3-deoxy-6-phospho-D-gluconate. 6-Phospho-D-gluconate <=> 2-Dehydro-3-deoxy-6-phospho-D-gluconate + H2O (R02036, EC 4.2.1.12). Catalysed by phosphogluconate dehydratase: edd (NMBM04240196_0813).
4. 2-Dehydro-3-deoxy-6-phospho-D-gluconate <=> D-Glyceraldehyde 3-phosphate + Pyruvate (R05605, EC 4.1.2.14). Catalysed by 2-dehydro-3-deoxyphosphogluconate aldolase / (4S)-4-hydroxy-2-oxoglutarate aldolase: eda (NMBM04240196_0812).

## Further reactions
* D-Fructose 1,6-bisphosphate <=> D-Glyceraldehyde 3-phosphate. D-Fructose 1,6-bisphosphate <=> Glycerone phosphate + D-Glyceraldehyde 3-phosphate (R01068, EC 4.1.2.13). Catalysed by fructose-bisphosphate aldolase, class II: fba (NMBM04240196_1807).
* D-Ribose 5-phosphate <=> 5-Phospho-alpha-D-ribose 1-diphosphate. ATP + D-Ribose 5-phosphate <=> AMP + 5-Phospho-alpha-D-ribose 1-diphosphate (R01049, EC 2.7.6.1). Catalysed by ribose-phosphate pyrophosphokinase: prs (NMBM04240196_1286).
* D-Fructose 1,6-bisphosphate => D-Fructose 6-phosphate. D-Fructose 1,6-bisphosphate + H2O <=> D-Fructose 6-phosphate + Orthophosphate (R00762, EC 3.1.3.11). Catalysed by fructose-1,6-bisphosphatase I: fbp (NMBM04240196_1103).
* alpha-D-Glucose 6-phosphate <=> beta-D-Fructose 6-phosphate (R02740, EC 5.3.1.9). Catalysed by glucose-6-phosphate isomerase: NMBM04240196_0342, pgi.
* D-Gluconic acid => 6-Phospho-D-gluconate. ATP + D-Gluconic acid <=> ADP + 6-Phospho-D-gluconate (R01737, EC 2.7.1.12). Catalysed by gluconokinase: gntK (NMBM04240196_1970).
* alpha-D-Ribose 1-phosphate <=> D-Ribose 5-phosphate (R01057, EC 5.4.2.2). Catalysed by phosphomannomutase / phosphoglucomutase: pgm (NMBM04240196_1374).

Name of this pathway: Pentose phosphate pathway - Neisseria meningitidis M04-240196 (serogroup B)
KEGG pathway nmq00030
Class: Metabolism > Carbohydrate metabolism

The pentose phosphate pathway is a process of glucose turnover that produces NADPH as reducing equivalents and pentoses as essential parts of nucleotides. There are two different phases in the pathway. One is irreversible oxidative phase in which glucose-6P is converted to ribulose-5P by oxidative decarboxylation, and NADPH is generated. The other is reversible non-oxidative phase in which phosphorylated sugars are interconverted to generate xylulose-5P, ribulose-5P, and ribose-5P. Phosphoribosyl pyrophosphate (PRPP) formed from ribose-5P is an activated compound used in the biosynthesis of histidine and purine/pyrimidine nucleotides. This pathway map also shows the Entner-Doudoroff pathway where 6-P-gluconate is dehydrated and then cleaved into pyruvate and glyceraldehyde-3P.

## Modules complete in this genome
* Pentose phosphate pathway (Pentose phosphate cycle) (M00004)
* PRPP biosynthesis, ribose-5P => PRPP (M00005)
* Pentose phosphate pathway, oxidative phase, glucose-6P => ribulose-5P (M00006)
* Pentose phosphate pathway, non-oxidative phase, fructose-6P => ribose-5P (M00007)
* Entner-Doudoroff pathway, glucose-6P => glyceraldehyde-3P + pyruvate (M00008)
